A KEGG organism pathway
Organism: Tolypothrix sp. PCC 7601 (Prokaryotes > Bacteria > Cyanobacteriota > Tolypothrix)
The steps and any description are KEGG's general ones. This genome's genes are matched to them by orthology.
Only part of this genome's gene assignments is listed here.

Reactions:
3-Oxopropanoate => Acetyl-CoA. 3-Oxopropanoate + CoA + NAD+ <=> Acetyl-CoA + CO2 + NADH + H+ (R00705, EC 1.2.1.18, 1.2.1.27). Catalysed by malonate-semialdehyde dehydrogenase (acetylating) / methylmalonate-semialdehyde dehydrogenase: HG267_30060.
3-Oxopropanoate => Acetyl-CoA. 3-Oxopropanoate + CoA + NADP+ <=> Acetyl-CoA + CO2 + NADPH + H+ (R00706, EC 1.2.1.18). Catalysed by malonate-semialdehyde dehydrogenase (acetylating) / methylmalonate-semialdehyde dehydrogenase: HG267_30060.
beta-Alanine <=> 3-Oxopropanoate. beta-Alanine + 2-Oxoglutarate <=> 3-Oxopropanoate + L-Glutamate (R00908, EC 2.6.1.19). Catalysed by 4-aminobutyrate aminotransferase: HG267_35435.
beta-Alanine => Pantothenate. ATP + (R)-Pantoate + beta-Alanine <=> AMP + Diphosphate + Pantothenate (R02473, EC 6.3.2.1). Catalysed by pantoate ligase / CMP/dCMP kinase: HG267_35525.
L-Aspartate => beta-Alanine. L-Aspartate <=> beta-Alanine + CO2 (R00489, EC 4.1.1.11). Catalysed by aspartate 1-decarboxylase: HG267_02915.
3-Aminopropanal => beta-Alanine. 3-Aminopropanal + NAD+ + H2O <=> beta-Alanine + NADH + H+ (R00904, EC 1.2.1.3). Catalysed by aldehyde dehydrogenase (NAD+): HG267_27455.
4-Aminobutyraldehyde => 4-Aminobutanoate. 4-Aminobutyraldehyde + NAD+ + H2O <=> 4-Aminobutanoate + NADH + H+ (R02549, EC 1.2.1.3). Catalysed by aldehyde dehydrogenase (NAD+): HG267_27455.
1,3-Diaminopropane => 3-Aminopropanal. 1,3-Diaminopropane + Oxygen + H2O <=> 3-Aminopropanal + Ammonia + Hydrogen peroxide (R03139, EC 1.4.3.21). Catalysed by primary-amine oxidase: HG267_15020.

Name of this pathway: beta-Alanine metabolism - Tolypothrix sp. PCC 7601
KEGG pathway toi00410
Class: Metabolism > Metabolism of other amino acids
